Nucleotide interconversion in Eubacterium rectale ERR1022399
Subsystem of AGORA2 Eubacterium rectale ERR1022399, a genome-scale metabolic model of Eubacterium rectale ERR1022399, version 2.01. It holds 35 reactions and 30 genes.

1. Adenylate Kinase (ADK1), EC 2.7.4.3
   AMP + ATP <=> 2 ADP  (cytosol)
   Genes: ERR1022399.contigs.RAST.CDS.1722

2. adenylate kinase (Inorganic triphosphate) (ADK2), EC 2.7.4.3
   AMP + triphosphate(5-) <=> ADP + Diphosphate  (cytosol)
   Genes: ERR1022399.contigs.RAST.CDS.1722

3. ADPribose Diphosphatase (ADPRDP), EC 3.6.1.13
   ADPribose + H2O => AMP + 2 H+ + alpha-D-Ribose 5-phosphate  (cytosol)
   Genes: ERR1022399.contigs.RAST.CDS.1918 or ERR1022399.contigs.RAST.CDS.2059

4. Adenylosuccinate Synthase (ADSS), EC 6.3.4.4
   L-aspartate + GTP + IMP => N6-(1,2-Dicarboxyethyl)-AMP + GDP + 2 H+ + phosphate  (cytosol)
   Genes: ERR1022399.contigs.RAST.CDS.1596 or ERR1022399.contigs.RAST.CDS.1966

5. 3, 5-Bisphosphate Nucleotidase (BPNT), EC 3.1.3.7, 3.1.3.97
   H2O + adenosine 3,5-bismonophosphate(4-) => AMP + phosphate  (cytosol)

6. ATPcytidine 5-Phosphotransferase (CYTDK1), EC 2.7.1.213, 2.7.1.48
   ATP + Cytidine => ADP + CMP + H+  (cytosol)
   Genes: ERR1022399.contigs.RAST.CDS.1137

7. cytidine kinase (GTP) (CYTDK2), EC 2.7.1.213, 2.7.1.48
   Cytidine + GTP => CMP + GDP + H+  (cytosol)
   Genes: ERR1022399.contigs.RAST.CDS.1137

8. ITPcytidine 5-phosphotransferase (CYTDK3), EC 2.7.4.14
   Cytidine + ITP(3-) => CMP + H+ + IDP(3-)  (cytosol)
   Genes: ERR1022399.contigs.RAST.CDS.447 or ERR1022399.contigs.RAST.CDS.2826 or ERR1022399.contigs.RAST.CDS.1864 or ERR1022399.contigs.RAST.CDS.2593 or ERR1022399.contigs.RAST.CDS.672 or ERR1022399.contigs.RAST.CDS.1084 or ERR1022399.contigs.RAST.CDS.2063

9. Cytidylate Kinase (CMP) (CYTK1), EC 2.7.4.14, 2.7.4.25
   ATP + CMP <=> ADP + CDP  (cytosol)
   Genes: ERR1022399.contigs.RAST.CDS.1864 or ERR1022399.contigs.RAST.CDS.2826 or ERR1022399.contigs.RAST.CDS.447 or ERR1022399.contigs.RAST.CDS.2063 or ERR1022399.contigs.RAST.CDS.1084 or ERR1022399.contigs.RAST.CDS.2593 or ERR1022399.contigs.RAST.CDS.672

10. Nucleoside-Diphosphate Kinase (ATP:CDP) (NDPK3), EC 2.7.4.6
   ATP + CDP <=> ADP + CTP  (cytosol)

11. ribonucleoside-triphosphate reductase (CTP) (RNTR3), EC 1.17.4.2
   CTP + Reduced thioredoxin => dCTP + H2O + Oxidized thioredoxin  (cytosol)
   Genes: ERR1022399.contigs.RAST.CDS.323

12. Cytidylate Kinase (dCMP) (CYTK2), EC 2.7.4.13, 2.7.4.14, 2.7.4.25
   ATP + dCMP <=> ADP + dCDP  (cytosol)
   Genes: ERR1022399.contigs.RAST.CDS.2826 or ERR1022399.contigs.RAST.CDS.447 or ERR1022399.contigs.RAST.CDS.1864 or ERR1022399.contigs.RAST.CDS.1084 or ERR1022399.contigs.RAST.CDS.672 or ERR1022399.contigs.RAST.CDS.2593 or ERR1022399.contigs.RAST.CDS.2063

13. Deoxyadenosine Deaminase (DADA), EC 3.5.4.4
   2-deoxyadenosine + H2O + H+ => Deoxyinosine + Ammonium  (cytosol)
   Genes: ERR1022399.contigs.RAST.CDS.552

14. Deoxyguanylate Kinase (dGMP:ATP) (DGK1), EC 2.7.4.12, 2.7.4.13, 2.7.4.8
   ATP + dGMP <=> ADP + dGDP  (cytosol)
   Genes: ERR1022399.contigs.RAST.CDS.1455 or ERR1022399.contigs.RAST.CDS.2160 or ERR1022399.contigs.RAST.CDS.2559

15. Deoxyuridine Phosphorylase (DURIPP), EC 2.4.2.1, 2.4.2.2, 2.4.2.3, 2.4.2.4
   Deoxyuridine + phosphate <=> 2-Deoxy-D-ribose 1-phosphate + uracil  (cytosol)
   Genes: ERR1022399.contigs.RAST.CDS.554

16. hypoxanthine dehydrogenase (HXAND), EC 1.17.1.4
   H2O + Hypoxanthine + NAD+ => H+ + NADH + Xanthine  (cytosol)
   Genes: ERR1022399.contigs.RAST.CDS.2377 or ERR1022399.contigs.RAST.CDS.2375 or ERR1022399.contigs.RAST.CDS.2376

17. Purine-Nucleoside Phosphorylase (Xanthosine) (PUNP7), EC 2.4.2.-, 2.4.2.1
   phosphate + xanthosine <=> alpha-D-Ribose 1-phosphate + Xanthine  (cytosol)
   Genes: ERR1022399.contigs.RAST.CDS.554

18. Purine-Nucleoside Phosphorylase (Adenosine) (PUNP1), EC 2.4.2.1
   Adenosine + phosphate <=> Adenine + alpha-D-Ribose 1-phosphate  (cytosol)
   Genes: ERR1022399.contigs.RAST.CDS.554

19. IMP Dehydrogenase (IMPD), EC 1.1.1.205
   H2O + IMP + NAD+ => H+ + NADH + Xanthosine 5-phosphate  (cytosol)
   Genes: ERR1022399.contigs.RAST.CDS.2839

20. GMP Synthase (GMPS2), EC 6.3.5.2
   ATP + L-glutamine + H2O + Xanthosine 5-phosphate => AMP + L-glutamate + GMP + 2 H+ + Diphosphate  (cytosol)
   Genes: ERR1022399.contigs.RAST.CDS.882 or ERR1022399.contigs.RAST.CDS.1866

21. Guanylate Kinase (GMP:ATP) (GK1), EC 2.7.4.8
   ATP + GMP <=> ADP + GDP  (cytosol)
   Genes: ERR1022399.contigs.RAST.CDS.2559 or ERR1022399.contigs.RAST.CDS.2160 or ERR1022399.contigs.RAST.CDS.1455

22. guanylate kinase (GMPdATP) (GK2), EC 2.7.4.8
   dATP + GMP <=> dADP + GDP  (cytosol)
   Genes: ERR1022399.contigs.RAST.CDS.2160 or ERR1022399.contigs.RAST.CDS.2559 or ERR1022399.contigs.RAST.CDS.1455

23. ATP:AMP Phosphotransferase Ec:2.7.4.11 (r0345)
   ATP + dAMP(2-) <=> ADP + dADP  (cytosol)
   Genes: ERR1022399.contigs.RAST.CDS.1722

24. Nucleoside-Diphosphate Kinase (ATP:GDP) (NDPK1), EC 2.7.4.6
   ATP + GDP <=> ADP + GTP  (cytosol)

25. Nucleoside-Diphosphate Kinase (ATP:UDP) (NDPK2), EC 2.7.4.6
   ATP + UDP <=> ADP + UTP  (cytosol)

26. CTP Synthase (NH3) (CTPS1), EC 6.3.4.2
   ATP + Ammonium + UTP => ADP + CTP + 2 H+ + phosphate  (cytosol)
   Genes: ERR1022399.contigs.RAST.CDS.1345

27. UTPcytidine 5-phosphotransferase (CYTDK4), EC 2.7.1.48
   Cytidine + UTP => CMP + H+ + UDP  (cytosol)
   Genes: ERR1022399.contigs.RAST.CDS.1137

28. ribonucleoside-triphosphate reductase (UTP) (RNTR4), EC 1.17.4.2
   Reduced thioredoxin + UTP => dUTP + H2O + Oxidized thioredoxin  (cytosol)
   Genes: ERR1022399.contigs.RAST.CDS.323

29. ribonucleoside-triphosphate reductase (ATP) (RNTR1), EC 1.17.4.2
   ATP + Reduced thioredoxin => dATP + H2O + Oxidized thioredoxin  (cytosol)
   Genes: ERR1022399.contigs.RAST.CDS.323

30. ribonucleoside-triphosphate reductase (GTP) (RNTR2), EC 1.17.4.2
   GTP + Reduced thioredoxin => dGTP + H2O + Oxidized thioredoxin  (cytosol)
   Genes: ERR1022399.contigs.RAST.CDS.323

31. Sulfate Adenylyltransferase (SADT), EC 2.7.7.4
   ATP + H+ + sulfate => 5-adenylyl sulfate(2-) + Diphosphate  (cytosol)
   Genes: (ERR1022399.contigs.RAST.CDS.920 or ERR1022399.contigs.RAST.CDS.190) or ERR1022399.contigs.RAST.CDS.189

32. Thymidylate Synthase (TMDS), EC 2.1.1.45
   dUMP + 5,10-Methylenetetrahydrofolate => 7,8-Dihydrofolate + dTMP  (cytosol)
   Genes: ERR1022399.contigs.RAST.CDS.1087

33. DTMP Kinase (DTMPK), EC 2.7.4.12, 2.7.4.13, 2.7.4.9
   ATP + dTMP => ADP + dTDP  (cytosol)

34. Nucleoside-Diphosphate Kinase (ATP:dTDP) (NDPK4), EC 2.7.4.6
   ATP + dTDP <=> ADP + dTTP  (cytosol)

35. UMP Kinase (UMPK), EC 2.7.4.14, 2.7.4.22, 2.7.4.4
   ATP + UMP <=> ADP + UDP  (cytosol)